C_beijerinckii_13821 (DriesClose/Validation-PaRMMoSaHN): formaldehyde oxidation I
Organism: an organism or community that the file does not name
8 reactions and 3 genes.

1. D-glucose-6-phosphate aldose-ketose-isomerase (rxn00558_c0), EC 5.3.1.9
   D-glucose-6-phosphate <=> D-fructose-6-phosphate  (cytosol)
   Genes: EGBHEG_08375 or EGBHEG_23370
   KEGG R00771; MetaNetX MNXR106678

2. beta-D-Glucose 6-phosphate ketol-isomerase (rxn02380_c0), EC 5.3.1.9
   beta-D-Glucose 6-phosphate <=> D-fructose-6-phosphate  (cytosol)
   Genes: EGBHEG_08375 or EGBHEG_23370

3. D-glucose-6-phosphate:NADP+ 1-oxidoreductase (rxn00604_c0), EC 1.1.1.49
   NADP + D-glucose-6-phosphate <=> H+ + NADPH + 6-phospho-D-glucono-1-5-lactone  (cytosol)
   KEGG R00835; MetaNetX MNXR99907

4. 6-Phospho-D-glucono-1,5-lactone lactonohydrolase (rxn01476_c0), EC 3.1.1.31
   H2O + 6-phospho-D-glucono-1-5-lactone => H+ + 6-Phospho-D-gluconate  (cytosol)
   Genes: EGBHEG_20085
   KEGG R02035; MetaNetX MNXR102539

5. beta-D-Glucose-6-phosphate:NADP+ 1-oxoreductase (rxn01975_c0), EC 1.1.1.49
   NADP + beta-D-Glucose 6-phosphate <=> H+ + NADPH + 6-phospho-D-glucono-1-5-lactone  (cytosol)
   KEGG R02736; MetaNetX MNXR99903

6. D-glucose-6-phosphate:NADP+ 1-oxidoreductase (rxn15072_c0), EC 1.1.1.49
   NADP + 6-O-phosphonato-alpha-D-glucopyranose <=> H+ + NADPH + 6-phospho-D-glucono-1-5-lactone  (cytosol)

7. alpha-D-Glucose 6-phosphate ketol-isomerase (rxn01977_c0), EC 5.3.1.9
   D-glucose-6-phosphate <=> beta-D-Glucose 6-phosphate  (cytosol)
   Genes: EGBHEG_08375 or EGBHEG_23370

8. alpha-D-Glucose 6-phosphate ketol-isomerase (rxn15364_c0), EC 5.3.1.9
   6-O-phosphonato-alpha-D-glucopyranose <=> 6-O-phosphonato-beta-D-fructofuranose  (cytosol)
   Genes: EGBHEG_08375 or EGBHEG_23370